Toluene degradation in Escherichia coli MP021017 5
Subsystem of AGORA2 Escherichia coli MP021017 5, a genome-scale metabolic model of Escherichia coli MP021017 5, version 2.01. It holds 4 reactions and 4 genes.

reaction | equation | compartment | EC | gene rule | PMID
3HACOAOR: (3S)-3-Hydroxyacyl-CoA:NAD+ oxidoreductase | (Hydroxymethylphenyl)succinyl-CoA + NAD+ <=> Benzoylsuccinyl-CoA + H+ + NADH | cytosol | - | ECMP0210175_RS13300 or ECMP0210175_RS21660 | -
3MBALDOR: 3-Methylbenzaldehyde: NADP+ Oxidoreductase | 3-Methylbenzaldehyde + H2O + NADP+ <=> 2 H+ + m-toluate + NADPH | cytosol | - | WP_001428116.1 | -
BZALDOR: benzaldehyde:NADP+ oxidoreductase | Benzaldehyde + H2O + NADP+ <=> benzoate + 2 H+ + NADPH | cytosol | - | WP_001428116.1 | -
CMMBMM: 4-Carboxymethyl-4-methylbut-2-en-1,4-olide methylmutase | 4-Methylmuconolactone <=> 3-Methylmuconolactone | cytosol | - | WP_001295318.1 | -

Genes: ECMP0210175_RS13300, ECMP0210175_RS21660, WP_001428116.1, WP_001295318.1